Path2Models BMID000000141918: Taurine and hypotaurine metabolism
Organism: Corynebacterium jeikeium (strain K411)
5 reactions and 9 genes.
The model assigns no subsystems; reactions are grouped by the KEGG pathway of their KEGG reaction, so a group may be only a fragment of its pathway. Arrows are two-way because the pipeline did not curate directions.

- CoA + acetyl phosphate(2-) <-> acetyl-CoA(4-) + phosphate in the intracellular. acetyl-CoA:phosphate acetyltransferase (EC 2.3.1.8), encoded by jk0250 or MetaCyc_GJ8V_256_MONOMER. KEGG R00230.
- acetyl phosphate(2-) + ADP <-> acetate + ATP in the intracellular. ATP:acetate phosphotransferase (EC 2.7.2.1, 2.7.2.15), encoded by jk0251 or MetaCyc_GJ8V_257_MONOMER. KEGG R00315.
- H2O + L-alanine zwitterion + NAD(+) <-> H(+) + NADH(2-) + NH4(+) + pyruvate in the intracellular. L-Alanine:NAD+ oxidoreductase (deaminating) (EC 1.4.1.1), encoded by jk0175. KEGG R00396.
- H2O + NAD(+) + L-glutamate <-> H(+) + NADH(2-) + NH4(+) + 2-oxoglutarate in the intracellular. L-glutamate:NAD+ oxidoreductase (deaminating) (EC 1.4.1.2, 1.4.1.3, 1.4.1.4), encoded by jk1192 or jk0076 or jk0077. KEGG R00243.
- 2-oxoglutarate + taurine <-> sulfoacetaldehyde + L-glutamate in the intracellular. taurine:2-oxoglutarate aminotransferase (EC 2.6.1.55), encoded by jk0590. KEGG R01684.